One subsystem of model_acido_gf2 (baliga-lab/3H11_R12_SynCom), a genome-scale metabolic model of an organism or community that the file does not name: 14 reactions and 34 genes.
The model file names no subsystems; reactions are grouped by the subsystem or pathway that their identifiers have in BiGG, VMH, KEGG or MetaCyc, so a group may be only a fragment of its pathway.

- ATP + Propionyl-CoA + H2CO3 -> ADP + Phosphate + H+ + D-methylmalonyl-CoA in the cytosol. Propanoyl-CoA:carbon-dioxide ligase (ADP-forming) (EC 6.4.1.3), encoded by GW101-3H11_contig_1_2526 and GW101-3H11_contig_1_2525.
- L-methylmalonyl-CoA <-> D-methylmalonyl-CoA in the cytosol. Methylmalonyl-CoA epimerase (EC 5.1.99.1), encoded by GW101-3H11_contig_1_2527.
- NAD + 2-methyl-3-hydroxy-butyryl-CoA <-> NADH + H+ + 2-Methylacetoacetyl-CoA in the cytosol. (2S,3S)-3-hydroxy-2-methylbutanoyl-CoA:NAD+ oxidoreductase (EC 1.1.1.178, 1.1.1.35), encoded by GW101-3H11_contig_1_854.
- Acetyl-CoA + Propionyl-CoA <-> CoA + 2-Methylacetoacetyl-CoA in the cytosol. acetyl-CoA:propanoyl-CoA 2-C-acetyltransferase (EC 2.3.1.16, 2.3.1.9), encoded by GW101-3H11_contig_1_838 or GW101-3H11_contig_1_4316 or GW101-3H11_contig_1_2022 or GW101-3H11_contig_1_2276 or GW101-3H11_contig_1_2049 or GW101-3H11_contig_1_304 or GW101-3H11_contig_1_305 or GW101-3H11_contig_1_2849 or GW101-3H11_contig_1_855.
- HMG-CoA <-> H2O + 3-Methylglutaconyl-CoA in the cytosol. (S)-3-Hydroxy-3-methylglutaryl-CoA hydro-lyase (trans-3-methylglutaconyl-CoA-forming) (EC 4.2.1.18), encoded by GW101-3H11_contig_1_4294.
- 2-Oxoglutarate + L-Isoleucine <-> L-Glutamate + 3MOP in the cytosol. L-Isoleucine:2-oxoglutarate aminotransferase (EC 2.6.1.42), encoded by GW101-3H11_contig_1_340.
- 2-Oxoglutarate + L-Valine <-> L-Glutamate + 3-Methyl-2-oxobutanoate in the cytosol. L-Valine:2-oxoglutarate aminotransferase (EC 2.6.1.42, 2.6.1.6), encoded by GW101-3H11_contig_1_340.
- 2-Oxoglutarate + L-Leucine <-> L-Glutamate + 4MOP in the cytosol. L-Leucine:2-oxoglutarate aminotransferase (EC 2.6.1.42, 2.6.1.6, 2.6.1.67), encoded by GW101-3H11_contig_1_340.
- H2O + Methacrylyl-CoA <-> (S)-3-Hydroxyisobutyryl-CoA in the cytosol. (S)-3-Hydroxyisobutyryl-CoA hydro-lyase (EC 4.2.1.17), encoded by GW101-3H11_contig_1_586 or GW101-3H11_contig_1_2016 or GW101-3H11_contig_1_2275 or GW101-3H11_contig_1_3293 or GW101-3H11_contig_1_2980 or GW101-3H11_contig_1_841 or GW101-3H11_contig_1_2071 or GW101-3H11_contig_1_1715 or GW101-3H11_contig_1_71 or GW101-3H11_contig_1_863 or GW101-3H11_contig_1_689 or GW101-3H11_contig_1_303 or GW101-3H11_contig_1_2375 or GW101-3H11_contig_1_2981.
- 2-methyl-3-hydroxy-butyryl-CoA <-> H2O + Tiglyl-CoA in the cytosol. (2S,3S)-3-Hydroxy-2-methylbutanoyl-CoA hydro-liase (EC 4.2.1.17), encoded by GW101-3H11_contig_1_854 or GW101-3H11_contig_1_586 or GW101-3H11_contig_1_2016 or GW101-3H11_contig_1_2275 or GW101-3H11_contig_1_3293 or GW101-3H11_contig_1_2980 or GW101-3H11_contig_1_841 or GW101-3H11_contig_1_2071 or GW101-3H11_contig_1_1715 or GW101-3H11_contig_1_71 or GW101-3H11_contig_1_863 or GW101-3H11_contig_1_689 or GW101-3H11_contig_1_303 or GW101-3H11_contig_1_2375 or GW101-3H11_contig_1_2981.
- FAD + H+ + Isovaleryl-CoA -> FADH2 + Dimethylacryloyl-CoA in the cytosol. 3-Methylbutanoyl-CoA:(acceptor) 2,3-oxidoreductase (EC 1.3.8.4, 1.3.99.10, 1.3.99.3), encoded by GW101-3H11_contig_1_4319.
- ATP + H2CO3 + Dimethylacryloyl-CoA -> ADP + Phosphate + H+ + 3-Methylglutaconyl-CoA in the cytosol. 3-Methylcrotonoyl-CoA:carbon-dioxide ligase (ADP-forming) (EC 6.4.1.4), encoded by GW101-3H11_contig_1_4291 or GW101-3H11_contig_1_4298.
- L-Alanine + 3-Oxo-2-methylpropanoate <-> Pyruvate + L-3-Amino-isobutyrate in the cytosol. L-Alanine:3-oxopropanoate aminotransferase (EC 2.6.1.18), encoded by GW101-3H11_contig_1_4878.
- Succinyl-CoA -> L-methylmalonyl-CoA in the cytosol. (R)-Methylmalonyl-CoA CoA-carbonylmutase (EC 5.4.99.2), encoded by GW101-3H11_contig_1_2523.

Genes: GW101-3H11_contig_1_2526, GW101-3H11_contig_1_2525, GW101-3H11_contig_1_854, GW101-3H11_contig_1_4294, GW101-3H11_contig_1_340, GW101-3H11_contig_1_586, GW101-3H11_contig_1_2016, GW101-3H11_contig_1_2275, GW101-3H11_contig_1_3293, GW101-3H11_contig_1_2980, GW101-3H11_contig_1_841, GW101-3H11_contig_1_2071, GW101-3H11_contig_1_1715, GW101-3H11_contig_1_71, GW101-3H11_contig_1_863, GW101-3H11_contig_1_689, GW101-3H11_contig_1_303, GW101-3H11_contig_1_2375, GW101-3H11_contig_1_2981, GW101-3H11_contig_1_2527, GW101-3H11_contig_1_4319, GW101-3H11_contig_1_4878, GW101-3H11_contig_1_2523, GW101-3H11_contig_1_4291, GW101-3H11_contig_1_4298, GW101-3H11_contig_1_838, GW101-3H11_contig_1_4316, GW101-3H11_contig_1_2022, GW101-3H11_contig_1_2276, GW101-3H11_contig_1_2049, GW101-3H11_contig_1_304, GW101-3H11_contig_1_305, GW101-3H11_contig_1_2849, GW101-3H11_contig_1_855

Subsystem: Valine, leucine and isoleucine degradation